AGORA2 Salmonella enterica subsp enterica serovar Agona str SH08SF124: Miscellaneous
Organism: Salmonella enterica subsp enterica serovar Agona str SH08SF124
16 reactions and 27 genes.

1. ADP:alpha-D-aldose-1-phosphate adenylyltransferase
   ADP + beta-L-Aldose 1-phosphate ⇌ ADP-aldose + hydrogenphosphate  (cytosol)
   Genes: WP_001092269.1

2. Amide hydrolase
   Amide + Water ⇌ R total + Ammonium  (cytosol)
   Genes: F514_RS37610 or WP_000789870.1

3. cyclic 2,3-diphosphoglycerate synthase
   2,3-bisphosphonato-D-glycerate(5-) + ATP + proton ⇌ ADP + Cyclic 2,3-bisphospho-D-glycerate + hydrogenphosphate  (cytosol)
   Genes: WP_001219244.1 or F514_RS45505

4. D-Glyceraldehyde 3-phosphate phosphatase
   L-arginine + Glyceraldehyde 3-phosphate ⇌ proton + L-N2-(2-Carboxyethyl)arginine + hydrogenphosphate  (cytosol)
   Genes: F514_RS47370 or WP_000357288.1

5. Carboxylic Acid Dissociation, EC 4.2.1.1
   Carbon dioxide + Water ⇌ proton + Bicarbonate  (cytosol)
   Genes: F514_RS26405 or WP_000651591.1

6. Peptidylproline Cis-Trans-Isomerase, EC 5.2.1.8
   Peptidylproline-(Omega=0) ⇌ Peptidylproline-(Omega=180)  (cytosol)
   Genes: WP_000861341.1 or WP_000969432.1

7. Aminoacyl-tRNA Aminoacylhydrolase, EC 3.1.1.29
   N-Substituted-Aminoacyl-tRNA + Water → N-Substituted-Amino-Acid + tRNA  (cytosol)
   Genes: F514_RS27845

8. S-Adenosyl-L-Methionine:2- (3-Carboxy-3-Aminopropyl)-L-Histidine Methyltransferase, EC 2.1.1.98
   Peptide-2-[3-Carboxy-3-(Methylammonio)Propyl]-L-Histidine + S-Adenosyl-L-homocysteine + proton ⇌ Peptide-2-(3-Carboxy-3-Aminopropyl)-L-Histidine + S-Adenosyl-L-methionine  (cytosol)
   Genes: WP_000068738.1

9. alcohol:NAD+ oxidoreductase
   2-Hydroxymethylnaphthalene + Nicotinamide adenine dinucleotide ⇌ 2-Naphthaldehyde + proton + Nicotinamide adenine dinucleotide - reduced  (cytosol)
   Genes: F514_RS29210 or F514_RS34480 or WP_000864936.1 or WP_000152567.1 or F514_RS35390

10. alcohol:NAD+ oxidoreductase
   1-Hydroxymethylnaphthalene + Nicotinamide adenine dinucleotide ⇌ 1-Naphthaldehyde + proton + Nicotinamide adenine dinucleotide - reduced  (cytosol)
   Genes: F514_RS29210 or F514_RS34480 or WP_000864936.1 or WP_000152567.1 or F514_RS35390

11. Orthophosphoric-monoester phosphohydrolase (alkaline optimum)
   Water + Phosphate monoester ⇌ proton + alcohol + hydrogenphosphate  (cytosol)
   Genes: WP_000217910.1 or WP_000985574.1

12. NAD+:peptide-diphthamide N-(ADP-D-ribosyl)transferase
   Nicotinamide adenine dinucleotide + Peptide diphthamide ⇌ proton + Nicotinamide + Peptide N-(ADP-D-ribosyl)diphthamide  (cytosol)
   Genes: WP_000477840.1 or F514_RS43735

13. primary_alcohol:NAD+ oxidoreductase
   Primary alcohol + Nicotinamide adenine dinucleotide ⇌ Aldehyde + proton + Nicotinamide adenine dinucleotide - reduced  (cytosol)
   Genes: WP_000152567.1 or WP_000864936.1 or F514_RS35390 or F514_RS29210 or F514_RS34480

14. [Acetyl-CoA carboxylase] phosphate phosphohydrolase
   [Acetyl-CoA carboxylase] phosphate + Water ⇌ [Acetyl-CoA carboxylase] + proton + hydrogenphosphate  (cytosol)
   Genes: WP_000482226.1

15. Peroxidase (Multiple Substrates), EC 1.11.1.21, 1.11.1.6, 1.11.1.7
   Hydrogen peroxide + methanol → formaldehyde + 2 Water  (cytosol)
   Genes: (F514_RS33240 or WP_000019105.1 or F514_RS37575) or (F514_RS37575 or WP_000244731.1)

16. Secondary_alcohol:NAD+ oxidoreductase
   Secondary alcohol + Nicotinamide adenine dinucleotide ⇌ proton + Ketone + Nicotinamide adenine dinucleotide - reduced  (cytosol)
   Genes: WP_000864936.1 or WP_000152567.1 or F514_RS35390 or F514_RS29210 or F514_RS34480